iJNP4SB_ME_simplified (SBGlab/PET2PHA): Selenoamino acid metabolism
Organism: Pseudomonas putida KT2440
4 reactions and 4 genes.
The model file names no subsystems; reactions are grouped by the subsystem or pathway that their identifiers have in BiGG, VMH, KEGG or MetaCyc, so a group may be only a fragment of its pathway.

1. selenate adenylyltransferase, EC 2.7.7.4
   ATP + H + Selenate -> Diphosphate + Adenylylselenate  (cytosol)
   Genes: PP_1303 and PP_1304

2. adenylyl selenate kinase, EC 2.7.1.25
   ATP + Adenylylselenate -> ADP + H + 3 Phosphoadenylylselenate  (cytosol)
   Genes: PP_1303 and PP_1304

3. selenomethionine adenosyltransferase, EC 2.5.1.6
   ATP + H2O + Selenomethionine -> Phosphate + Diphosphate + Se_Adenosylselenomethionine  (cytosol)
   Genes: PP_4967

4. Selenophosphate synthase, EC 2.7.9.3
   ATP + H2O + Selenide -> Phosphate + AMP + Selenophosphate  (cytosol)
   Genes: PP_0823

Genes: PP_1303, PP_1304, PP_4967, PP_0823